A KEGG organism pathway
Organism: Zymomonas mobilis subsp. mobilis NRRL B-12526 (Prokaryotes > Bacteria > Alphaproteobacteria > Zymomonas)
The steps and any description are KEGG's general ones. This genome's genes are matched to them by orthology.

## Reaction sequence 1
Step 1: D-Fructose 6-phosphate => D-Glucosamine 6-phosphate. L-Glutamine + D-Fructose 6-phosphate <=> L-Glutamate + D-Glucosamine 6-phosphate (R00768, EC 2.6.1.16). Catalysed by glutamine---fructose-6-phosphate transaminase (isomerizing): glmS (A254_01159).
Step 2: D-Glucosamine 6-phosphate => alpha-D-Glucosamine 1-phosphate. alpha-D-Glucosamine 1-phosphate <=> D-Glucosamine 6-phosphate (R02060, EC 5.4.2.10). Catalysed by phosphoglucosamine mutase: glmM (A254_00315).
Step 3: alpha-D-Glucosamine 1-phosphate => N-Acetyl-alpha-D-glucosamine 1-phosphate. Acetyl-CoA + alpha-D-Glucosamine 1-phosphate <=> CoA + N-Acetyl-alpha-D-glucosamine 1-phosphate (R05332, EC 2.3.1.157). Catalysed by bifunctional UDP-N-acetylglucosamine pyrophosphorylase / glucosamine-1-phosphate N-acetyltransferase: glmU (A254_00774).
Step 4: N-Acetyl-alpha-D-glucosamine 1-phosphate => UDP-N-acetyl-alpha-D-glucosamine. UTP + N-Acetyl-alpha-D-glucosamine 1-phosphate <=> Diphosphate + UDP-N-acetyl-alpha-D-glucosamine (R00416, EC 2.7.7.23). Catalysed by bifunctional UDP-N-acetylglucosamine pyrophosphorylase / glucosamine-1-phosphate N-acetyltransferase: glmU.
Step 5: UDP-N-acetyl-alpha-D-glucosamine => UDP-N-acetyl-3-(1-carboxyvinyl)-D-glucosamine. Phosphoenolpyruvate + UDP-N-acetyl-alpha-D-glucosamine <=> UDP-N-acetyl-3-(1-carboxyvinyl)-D-glucosamine + Orthophosphate (R00660, EC 2.5.1.7). Catalysed by UDP-N-acetylglucosamine 1-carboxyvinyltransferase: murA (A254_01436).
Step 6: UDP-N-acetyl-3-(1-carboxyvinyl)-D-glucosamine => UDP-N-acetylmuramate. UDP-N-acetylmuramate + NAD+ <=> UDP-N-acetyl-3-(1-carboxyvinyl)-D-glucosamine + NADH + H+ (R03191, EC 1.3.1.98). Catalysed by UDP-N-acetylmuramate dehydrogenase: murB (A254_00469). Alternatively: UDP-N-acetylmuramate + NADP+ <=> UDP-N-acetyl-3-(1-carboxyvinyl)-D-glucosamine + NADPH + H+ (R03192, EC 1.3.1.98). Catalysed by UDP-N-acetylmuramate dehydrogenase: murB.

## Reaction sequence 2
Step 1: GDP-mannose => GDP-4-dehydro-6-deoxy-D-mannose. GDP-mannose <=> GDP-4-dehydro-6-deoxy-D-mannose + H2O (R00888, EC 4.2.1.47). Catalysed by GDPmannose 4,6-dehydratase: gca (A254_00103).
Step 2: GDP-4-dehydro-6-deoxy-D-mannose => GDP-6-deoxy-D-mannose. GDP-6-deoxy-D-mannose + NAD+ <=> GDP-4-dehydro-6-deoxy-D-mannose + NADH + H+ (R03397, EC 1.1.1.281). Catalysed by GDP-4-dehydro-6-deoxy-D-mannose reductase: rfbE (A254_00102). Alternatively: GDP-6-deoxy-D-mannose + NADP+ <=> GDP-4-dehydro-6-deoxy-D-mannose + NADPH + H+ (R03399, EC 1.1.1.281). Catalysed by GDP-4-dehydro-6-deoxy-D-mannose reductase: rfbE.

## Reaction sequence 3
Step 1: UDP-glucose => UDP-glucuronate. UDP-glucose + H2O + 2 NAD+ <=> UDP-glucuronate + 2 NADH + 2 H+ (R00286, EC 1.1.1.22). Catalysed by UDPglucose 6-dehydrogenase: tuaD (A254_00483).
Step 2: UDP-glucuronate <=> UDP-D-galacturonate (R01385, EC 5.1.3.6). Catalysed by UDP-glucuronate 4-epimerase: galE (A254_00370).

## Reaction sequence 4 (genes listed for only part of it)
Step 1: D-Ribulose 5-phosphate => D-Arabinose 5-phosphate. D-Arabinose 5-phosphate <=> D-Ribulose 5-phosphate (R01530, EC 5.3.1.13). Catalysed by arabinose-5-phosphate isomerase: kdsD (A254_01619).
Step 2: D-Arabinose 5-phosphate => 3-Deoxy-D-manno-octulosonate 8-phosphate. 3-Deoxy-D-manno-octulosonate 8-phosphate + Orthophosphate <=> Phosphoenolpyruvate + D-Arabinose 5-phosphate + H2O (R03254, EC 2.5.1.55). Catalysed by 2-dehydro-3-deoxyphosphooctonate aldolase (KDO 8-P synthase): kdsA (A254_01656).
Step 3: 3-Deoxy-D-manno-octulosonate 8-phosphate => 3-Deoxy-D-manno-octulosonate. Reaction R03350. No gene is listed for this step.
Step 4: 3-Deoxy-D-manno-octulosonate => CMP-3-deoxy-D-manno-octulosonate. CTP + 3-Deoxy-D-manno-octulosonate <=> Diphosphate + CMP-3-deoxy-D-manno-octulosonate (R03351, EC 2.7.7.38). Catalysed by 3-deoxy-manno-octulosonate cytidylyltransferase (CMP-KDO synthetase): kdsB (A254_01655).

## Reaction sequence 5 (genes listed for only part of it)
Step 1: alpha-D-Glucose => alpha-D-Glucose 6-phosphate. ATP + alpha-D-Glucose <=> ADP + alpha-D-Glucose 6-phosphate (R01786, EC 2.7.1.2). Catalysed by glucokinase: glk (A254_00894).
Step 2: alpha-D-Glucose 6-phosphate => D-Glucose 1-phosphate. Reaction R00959. No gene is listed for this step.
Step 3: D-Glucose 1-phosphate => UDP-glucose. UTP + D-Glucose 1-phosphate <=> Diphosphate + UDP-glucose (R00289, EC 2.7.7.9). Catalysed by UTP--glucose-1-phosphate uridylyltransferase: gtaB (A254_01402).

## Reaction sequence 6 (genes listed for only part of it)
Step 1: 1,6-Anhydro-N-acetyl-beta-muramate => N-Acetylmuramic acid 6-phosphate. ATP + 1,6-Anhydro-N-acetyl-beta-muramate + H2O <=> ADP + N-Acetylmuramic acid 6-phosphate (R12755, EC 2.7.1.170). Catalysed by anhydro-N-acetylmuramic acid kinase: anmK (A254_01517).
Step 2: N-Acetylmuramic acid 6-phosphate => N-Acetylmuramate. Reaction R11785. No gene is listed for this step.
Step 3: N-Acetylmuramate => N-Acetylmuramic acid alpha-1-phosphate. Reaction R11024. No gene is listed for this step.
Step 4: N-Acetylmuramic acid alpha-1-phosphate => UDP-N-acetylmuramate. N-Acetylmuramic acid alpha-1-phosphate + UTP <=> UDP-N-acetylmuramate + Diphosphate (R11025, EC 2.7.7.99). Catalysed by N-acetyl-alpha-D-muramate 1-phosphate uridylyltransferase: A254_00226.

## Further reactions
  D-Mannose 6-phosphate <=> D-Mannose 1-phosphate (R01818, EC 5.4.2.8). Catalysed by phosphomannomutase: algC (A254_00921).
  UDP-N-acetyl-alpha-D-glucosamine <=> UDP-N-acetyl-D-mannosamine (R00420, EC 5.1.3.14). Catalysed by UDP-N-acetylglucosamine 2-epimerase (non-hydrolysing): wecB (A254_01915).
  alpha-D-Glucose 6-phosphate <=> D-Fructose 6-phosphate (R13199, EC 5.3.1.9). Catalysed by glucose-6-phosphate isomerase: pgi (A254_00122).
  D-Fructose => D-Fructose 6-phosphate. ATP + D-Fructose <=> ADP + D-Fructose 6-phosphate (R00760, EC 2.7.1.4). Catalysed by fructokinase: gmuE (A254_01442).

The pathway described above: Biosynthesis of nucleotide sugars - Zymomonas mobilis subsp. mobilis NRRL B-12526
KEGG pathway zmr01250
Class: Pathway map

## Modules complete in this genome
  UDP-GlcNAc biosynthesis, prokaryotes, Fru-6P => UDP-GlcNAc (M00909)
  UDP-MurNAc biosynthesis, Fru-6P => UDP-MurNAc (M00995)
  UDP-GlcA/GalA biosynthesis, UDP-Glc => UDP-GlcA => UDP-GalA (M00999)
  GDP-D-Rha biosynthesis, GDP-Man => GDP-D-Rha (M01018)
